A KEGG organism pathway
Organism: Lacticaseibacillus rhamnosus LOCK908 (Prokaryotes > Bacteria > Bacilli > Lacticaseibacillus)
The steps and any description are KEGG's general ones. This genome's genes are matched to them by orthology.

Reaction sequence 1
(1) D-Glucose 1-phosphate => dTDP-glucose. dTTP + D-Glucose 1-phosphate <=> Diphosphate + dTDP-glucose (R02328, EC 2.7.7.24). Catalysed by glucose-1-phosphate thymidylyltransferase: LOCK908_2107.
(2) dTDP-glucose => dTDP-4-oxo-6-deoxy-D-glucose. dTDP-glucose <=> dTDP-4-oxo-6-deoxy-D-glucose + H2O (R06513, EC 4.2.1.46). Catalysed by dTDP-glucose 4,6-dehydratase: LOCK908_2105.
(3) dTDP-4-oxo-6-deoxy-D-glucose <=> dTDP-4-dehydro-beta-L-rhamnose (R06514, EC 5.1.3.13). Catalysed by dTDP-4-dehydrorhamnose 3,5-epimerase: LOCK908_0103, LOCK908_2106.
(4) dTDP-4-dehydro-beta-L-rhamnose => dTDP-L-rhamnose. dTDP-L-rhamnose + NADP+ <=> dTDP-4-dehydro-beta-L-rhamnose + NADPH + H+ (R02777, EC 1.1.1.133). Catalysed by dTDP-4-dehydrorhamnose reductase: LOCK908_2104.

Further reactions
- D-Glucose 1-phosphate <=> D-Glucose 6-phosphate (R08639, EC 5.4.2.2). Catalysed by phosphoglucomutase: LOCK908_0986.
- 1D-myo-Inositol 3-phosphate => myo-Inositol. 1D-myo-Inositol 3-phosphate + H2O <=> myo-Inositol + Orthophosphate (R01187, EC 3.1.3.25). Catalysed by myo-inositol-1(or 4)-monophosphatase: LOCK908_1377.
- myo-Inositol => 2,4,6/3,5-Pentahydroxycyclohexanone. myo-Inositol + NAD+ <=> 2,4,6/3,5-Pentahydroxycyclohexanone + NADH + H+ (R01183, EC 1.1.1.18). Catalysed by myo-inositol 2-dehydrogenase / D-chiro-inositol 1-dehydrogenase: LOCK908_0266, LOCK908_0267.
- D-Glucose => D-Glucose 6-phosphate. ATP + D-Glucose <=> ADP + D-Glucose 6-phosphate (R00299, EC 2.7.1.2). Catalysed by glucokinase: LOCK908_1741.

Name of this pathway: Streptomycin biosynthesis - Lacticaseibacillus rhamnosus LOCK908
KEGG pathway lrc00521
Class: Metabolism > Biosynthesis of other secondary metabolites

Modules complete in this genome
- dTDP-L-Rha biosynthesis, Glc-1P => dTDP-L-Rha (M00793)
